585538.3 (emmamglass/PATHGENN): Methane metabolism
Organism: Helicobacter pylori 83
5 reactions and 6 genes.
The model file names no subsystems; reactions are grouped by the subsystem or pathway that their identifiers have in BiGG, VMH, KEGG or MetaCyc, so a group may be only a fragment of its pathway.
The model names genes by KEGG entries, such as rto:RTO_23720. These are probably homologs, not this organism's own genes.

reaction | equation | compartment | EC | gene rule | PMID
rxn15964_c: 5,10-methylenetetrahydromethanopterin:glycine hydroxymethyltransferase | H4MPT + L-Serine <=> 5,10-Methylenetetrahydromethanopterin + H2O + Glycine | cytosol | 2.1.2.-, 2.1.2.1 | rto:RTO_23720 or hpx:HMPREF0462_0238 | -
rxn31335_c: Fructose-Bisphosphate Aldolase, Putative | Glycerone-phosphate + Glyceraldehyde3-phosphate <=> D-fructose-1,6-bisphosphate | cytosol | 4.1.2.13 | hpc:HPPC_00890 | -
rxn31218_c: Fructose-1,6-Bisphosphatase, Putative / D-Fructose-1,6-Bisphosphate 1-Phosphohydrolase, Putative / Fbpase, Putative | H2O + D-fructose-1,6-bisphosphate <=> Phosphate + D-fructose-6-phosphate | cytosol | 3.1.3.11 | hpx:HMPREF0462_1551 | -
rxn33750_c: Formate dehydrogenase (NADP+) | NADP + Formate => NADPH + CO2 | cytosol | 1.17.1.10, 1.2.1.43 | des:DSOUD_3426 | -
rxn06299_c: Hydrogen:Coenzyme F420 Oxidoreductase | Coenzyme F420 + H+ + H2 <=> Reduced coenzyme F420 | cytosol | 1.12.98.1 | mvo:Mvol_0588 | -